One subsystem of modelGb7_bin9 (Angione-Lab/XTREAM-WP2-metabolic-modelling), a genome-scale metabolic model of an organism or community that the file does not name: 3 reactions and 2 genes.
The model file names no subsystems; reactions are grouped by the subsystem or pathway that their identifiers have in BiGG, VMH, KEGG or MetaCyc, so a group may be only a fragment of its pathway.

- 2 Ferrocytochrome C [cytosol] + 4 H+ [cytosol] + 0.5 O2 [cytosol] => 2 Ferricytochrome c [cytosol] + H2O [cytosol] + 2 H+ [periplasm]. Cytochrome-c oxidase (2 protons translocated) periplasm (EC 1.9.3.1), no gene assigned.
- 2 Ferricytochrome c [cytosol] + H+ [cytosol] + Menaquinol 8 [cytosol] => 2 Ferrocytochrome C [cytosol] + 3 H+ [periplasm] + Menaquinone 8 [cytosol]. Menaquinone cytochrome oxidoreductase (periplasmic) 3 proton translocated / 2e-, encoded by NODE_106_length_50251_cov_50_635847.
- FADH2 + Menaquinone 8 => FAD + Menaquinol 8 in the cytosol. Menaquinone:FAD oxidoreductase, encoded by NODE_12957_length_6274_cov_42_489629.

Genes: NODE_106_length_50251_cov_50_635847, NODE_12957_length_6274_cov_42_489629

Subsystem: Energy Metabolism